One carbon pool by folate in Eubacterium rectale DSM 17629
Subsystem of Path2Models BMID000000142384, a genome-scale metabolic model of Eubacterium rectale DSM 17629. It holds 24 reactions and 13 genes.
The model assigns no subsystems; reactions are grouped by the KEGG pathway of their KEGG reaction, so a group may be only a fragment of its pathway. Arrows are two-way because the pipeline did not curate directions.

- H(+) + (6R)-5,10-methylenetetrahydrofolate + dUMP + NADPH <-> dTMP + NADP(+) + (6S)-5,6,7,8-tetrahydrofolate in the intracellular. 5,10-methylenetetrahydrofolate,NADPH:dUMP C-methyltransferase (EC 2.1.1.148), encoded by EUR_29810.
- (6R)-5,10-methylenetetrahydrofolate + dUMP <-> dTMP + dihydrofolate(2-) in the intracellular. 5,10-Methylenetetrahydrofolate:dUMP C-methyltransferase (EC 2.1.1.45), encoded by EUR_22720.
- H(+) + NADH(2-) + dihydrofolate(2-) <-> (6S)-5,6,7,8-tetrahydrofolate + NAD(+) in the intracellular. 5,6,7,8-tetrahydrofolate:NAD+ oxidoreductase (EC 1.5.1.3), encoded by EUR_22730.
- H(+) + NADH(2-) + folate <-> dihydrofolate(2-) + NAD(+) in the intracellular. dihydrofolate:NAD+ oxidoreductase (EC 1.5.1.3), encoded by EUR_22730.
- H(+) + dihydrofolate(2-) + NADPH <-> NADP(+) + (6S)-5,6,7,8-tetrahydrofolate in the intracellular. 5,6,7,8-tetrahydrofolate:NADP+ oxidoreductase (EC 1.5.1.3), encoded by EUR_22730.
- H(+) + NADPH + folate <-> dihydrofolate(2-) + NADP(+) in the intracellular. dihydrofolate:NADP+ oxidoreductase (EC 1.5.1.3), encoded by EUR_22730.
- H(+) + (6R)-5,10-methylenetetrahydrofolate + NADPH <-> 5-methyltetrahydrofolate(2-) + NADP(+) in the intracellular. 5-methyltetrahydrofolate:NADP+ oxidoreductase (EC 1.5.1.20, 1.7.99.5), encoded by EUR_17720.
- L-methionine zwitterion + (6S)-5,6,7,8-tetrahydrofolate <-> homocysteine zwitterion + 5-methyltetrahydrofolate(2-) in the intracellular. 5-Methyltetrahydrofolate:L-homocysteine S-methyltransferase (EC 2.1.1.13, 2.1.1.14), encoded by EUR_10190.
- H(+) + NADH(2-) + (6R)-5,10-methylenetetrahydrofolate <-> 5-methyltetrahydrofolate(2-) + NAD(+) in the intracellular. 5-methyltetrahydrofolate:NAD+ oxidoreductase (EC 1.5.1.20), encoded by EUR_17720.
- 2 H(+) + 2 reduced ferredoxin + (6R)-5,10-methylenetetrahydrofolate <-> 2 oxidized ferredoxin + 5-methyltetrahydrofolate(2-) in the intracellular. 5-methyltetrahydrofolate:ferredoxin oxidoreductase (EC 1.5.7.1), encoded by EUR_17720.
- 2 H(+) + 2 NADH(2-) + folate <-> (6S)-5,6,7,8-tetrahydrofolate + 2 NAD(+) in the intracellular. 5,6,7,8-tetrahydrofolate:NAD+ oxidoreductase (EC 1.5.1.3), encoded by EUR_22730.
- (6R)-5,10-methylenetetrahydrofolate + NAD(+) <-> NADH(2-) + (6R)-5,10-methenyltetrahydrofolate in the intracellular. 5,10-methylenetetrahydrofolate:NAD+ oxidoreductase (EC 1.5.1.15, 1.5.1.5), encoded by EUR_16200.
- H2O + N(1)-(5-phospho-D-ribosyl)glycinamide(1-) + (6R)-5,10-methenyltetrahydrofolate <-> 2 H(+) + N(2)-formyl-N(1)-(5-phospho-D-ribosyl)glycinamide(2-) + (6S)-5,6,7,8-tetrahydrofolate in the intracellular. R04326 (EC 2.1.2.2), encoded by EUR_21330.
- H(+) + N(2)-formyl-N(1)-(5-phospho-D-ribosyl)glycinamide(2-) + (6S)-5,6,7,8-tetrahydrofolate <-> 10-formyltetrahydrofolate(2-) + N(1)-(5-phospho-D-ribosyl)glycinamide(1-) in the intracellular. 10-Formyltetrahydrofolate:5'-phosphoribosylglycinamide formyltransferase (EC 2.1.2.2), encoded by EUR_21330 or EUR_16210 or EUR_19110.
- 10-formyltetrahydrofolate(2-) + 5-amino-1-(5-phospho-D-ribosyl)imidazole-4-carboxamide(2-) <-> 5-formamido-1-(5-phospho-D-ribosyl)imidazole-4-carboxamide(2-) + (6S)-5,6,7,8-tetrahydrofolate in the intracellular. 10-Formyltetrahydrofolate:5'-phosphoribosyl-5-amino-4-imidazolecarboxamide formyltransferase (EC 2.1.2.3), encoded by EUR_19110 or EUR_16210 or EUR_21330.
- (6R)-5,10-methylenetetrahydrofolate + H2O + glycine <-> L-serine + (6S)-5,6,7,8-tetrahydrofolate in the intracellular. 5,10-Methylenetetrahydrofolate:glycine hydroxymethyltransferase (EC 2.1.2.1), encoded by EUR_09170 or EUR_21270.
- (6S)-5,6,7,8-tetrahydrofolate + N-formylmethionyl-tRNA(fMet) <-> 10-formyltetrahydrofolate(2-) + Met-tRNA(Met) in the intracellular. 10-Formyltetrahydrofolate:L-methionyl-tRNA N-formyltransferase (EC 2.1.2.9), encoded by EUR_27800.
- H2O + (6R)-5,10-methenyltetrahydrofolate <-> H(+) + 10-formyltetrahydrofolate(2-) in the intracellular. 5,10-Methenyltetrahydrofolate 5-hydrolase (decyclizing) (EC 3.5.4.9, 6.3.4.3), encoded by EUR_16200.
- ATP + formate + (6S)-5,6,7,8-tetrahydrofolate <-> 10-formyltetrahydrofolate(2-) + ADP + phosphate in the intracellular. Formate:tetrahydrofolate ligase (ADP-forming) (EC 3.5.4.9, 6.3.4.3), encoded by EUR_16210 or EUR_19110 or EUR_21330.
- 2 H(+) + 2 NADPH + folate <-> 2 NADP(+) + (6S)-5,6,7,8-tetrahydrofolate in the intracellular. 5,6,7,8-tetrahydrofolate:NADP+ oxidoreductase (EC 1.5.1.3), encoded by EUR_22730.
- (6R)-5,10-methylenetetrahydrofolate + NADP(+) <-> (6R)-5,10-methenyltetrahydrofolate + NADPH in the intracellular. 5,10-methylenetetrahydrofolate:NADP+ oxidoreductase (EC 1.5.1.5), encoded by EUR_16200.
- H(+) + ATP + 5-Formyltetrahydrofolate <-> H(+) + (6R)-5,10-methenyltetrahydrofolate + ADP + phosphate in the intracellular. 5-Formyltetrahydrofolate cyclo-ligase (ADP-forming) (EC 6.3.3.2), encoded by EUR_12260.
- D-alanine zwitterion + (6R)-5,10-methylenetetrahydrofolate + H2O <-> 2-methylserine zwitterion + (6S)-5,6,7,8-tetrahydrofolate in the intracellular. 5,10-Methylenetetrahydrofolate:D-alanine 2-hydroxymethyltransferase (EC 2.1.2.7), encoded by EUR_09170 or EUR_21270.
- NH4(+) + dihydrolipoylprotein + (6R)-5,10-methylenetetrahydrofolate <-> (6S)-5,6,7,8-tetrahydrofolate + S(8)-aminomethyldihydrolipoylprotein in the intracellular. S-aminomethyldihydrolipoylprotein:(6S)-tetrahydrofolate aminomethyltransferase (ammonia-forming) (EC 2.1.2.10), encoded by EUR_09170 or EUR_21270.

Genes: EUR_21330, EUR_16210, EUR_19110, EUR_29810, EUR_22720, EUR_09170, EUR_21270, EUR_10190, EUR_22730, EUR_17720, EUR_16200, EUR_12260, EUR_27800